Terpenoid backbone biosynthesis in Bacillus cereus G9842
Subsystem of AGORA2 Bacillus cereus G9842, a genome-scale metabolic model of Bacillus cereus G9842, version 2.01. It holds 17 reactions and 11 genes.

1. 1-deoxy-D-xylulose 5-phosphate synthase, EC 4.1.3.37
   Glyceraldehyde 3-phosphate + proton + Pyruvate → Carbon dioxide + 1-deoxy-D-xylulose 5-phosphate  (cytosol)
   Genes: 405531.7.4208.peg
   MetaNetX MNXR55306

2. 1-deoxy-D-xylulose reductoisomerase, reversible, EC 1.1.1.267
   1-deoxy-D-xylulose 5-phosphate + proton + Nicotinamide adenine dinucleotide phosphate - reduced ⇌ 2-C-methyl-D-erythritol 4-phosphate + Nicotinamide adenine dinucleotide phosphate  (cytosol)
   Genes: 6666666.58845.peg.3298 or 6666666.58845.peg.3844
   MetaNetX MNXR1818

3. 2-C-methyl-D-erythritol 4-phosphate cytidylyltransferase, EC 2.7.7.60
   2-C-methyl-D-erythritol 4-phosphate + CTP + proton → 4-(cytidine 5-diphospho)-2-C-methyl-D-erythritol + Diphosphate  (cytosol)
   Genes: 6666666.58845.peg.83
   MetaNetX MNXR69431

4. 4-(cytidine 5-diphospho)-2-C-methyl-D-erythritol kinase, EC 2.7.1.148
   4-(cytidine 5-diphospho)-2-C-methyl-D-erythritol + ATP → 2-phospho-4-(cytidine 5-diphospho)-2-C-methyl-D-erythritol + ADP + proton  (cytosol)
   Genes: 6666666.58845.peg.42
   MetaNetX MNXR1102

5. 2-C-methyl-D-erythritol 2,4-cyclodiphosphate synthase, EC 4.6.1.12
   2-phospho-4-(cytidine 5-diphospho)-2-C-methyl-D-erythritol → 2-C-methyl-D-erythritol 2,4-cyclodiphosphate + CMP  (cytosol)
   Genes: 6666666.58845.peg.84
   MetaNetX MNXR3474

6. 2C-methyl-D-erythritol 2,4 cyclodiphosphate dehydratase, EC 1.17.7.1
   2-C-methyl-D-erythritol 2,4-cyclodiphosphate + Nicotinamide adenine dinucleotide - reduced → 1-hydroxy-2-methyl-2-(E)-butenyl 4-diphosphate + Water + Nicotinamide adenine dinucleotide  (cytosol)
   Genes: 6666666.58845.peg.4318
   MetaNetX MNXR55700

7. 1-hydroxy-2-methyl-2-(E)-butenyl 4-diphosphate reductase (dmpp), EC 1.17.1.2
   1-hydroxy-2-methyl-2-(E)-butenyl 4-diphosphate + proton + Nicotinamide adenine dinucleotide - reduced → Dimethylallyl diphosphate + Water + Nicotinamide adenine dinucleotide  (cytosol)
   Genes: 6666666.58845.peg.4327
   MetaNetX MNXR68731

8. 4-hydroxy-3-methylbut-2-enyl diphosphate reductase (NADP), reversible, EC 1.17.1.2
   1-hydroxy-2-methyl-2-(E)-butenyl 4-diphosphate + proton + Nicotinamide adenine dinucleotide phosphate - reduced ⇌ Dimethylallyl diphosphate + Water + Nicotinamide adenine dinucleotide phosphate  (cytosol)
   Genes: 6666666.58845.peg.4327
   MetaNetX MNXR71767

9. 1-hydroxy-2-methyl-2-(E)-butenyl 4-diphosphate reductase (ipdp), EC 1.17.1.2
   1-hydroxy-2-methyl-2-(E)-butenyl 4-diphosphate + proton + Nicotinamide adenine dinucleotide - reduced → Water + Isopentenyl diphosphate + Nicotinamide adenine dinucleotide  (cytosol)
   Genes: 6666666.58845.peg.4327
   MetaNetX MNXR55660

10. geranylgeranyltranstransferase, EC 2.5.1.81
   2-trans,6-trans,10-trans-geranylgeranyl diphosphate(3-) + Isopentenyl diphosphate → all-trans-Pentaprenyl diphosphate + Diphosphate  (cytosol)
   Genes: 6666666.58845.peg.1414 or 6666666.58845.peg.1416
   MetaNetX MNXR71442

11. trans-pentaprenyltranstransferase, EC 2.5.1.90
   Isopentenyl diphosphate + all-trans-Pentaprenyl diphosphate → all-trans-Hexaprenyl diphosphate + Diphosphate  (cytosol)
   Genes: 6666666.58845.peg.1414 or 6666666.58845.peg.1416
   MetaNetX MNXR74519

12. trans-hexaprenyltranstransferase, EC 2.5.1.30
   all-trans-Hexaprenyl diphosphate + Isopentenyl diphosphate → all-trans-Heptaprenyl diphosphate + Diphosphate  (cytosol)
   Genes: 6666666.58845.peg.1416 and 6666666.58845.peg.1414
   MetaNetX MNXR69238

13. all-trans-Heptaprenyltransferase, EC 2.5.1.90
   all-trans-Heptaprenyl diphosphate + Isopentenyl diphosphate → all-trans-Octaprenyl diphosphate + Diphosphate  (cytosol)
   MetaNetX MNXR74518

14. di-trans,poly-cis-Decaprenyl-diphosphate:isopentenyl-diphosphate, EC 2.5.1.31
   7 Isopentenyl diphosphate + trans,trans,cis-Geranylgeranyl diphosphate → 7 Diphosphate + Undecaprenyl diphosphate  (cytosol)
   Genes: 6666666.58845.peg.3846
   MetaNetX MNXR79788

15. Hexaprenyl-pyrophosphate-synthase, EC 2.5.1.83
   Farnesyl diphosphate + 3 Isopentenyl diphosphate → all-trans-Hexaprenyl diphosphate + 3 Diphosphate  (cytosol)
   MetaNetX MNXR57406

16. prenyl transferase, EC 2.5.1.30
   Farnesyl diphosphate + 4 Isopentenyl diphosphate → all-trans-Heptaprenyl diphosphate + 4 Diphosphate  (cytosol)

17. isopentenyl-diphosphateNAD(P)+ oxidoreductase, EC 1.17.1.2
   1-hydroxy-2-methyl-2-(E)-butenyl 4-diphosphate + proton + Nicotinamide adenine dinucleotide phosphate - reduced → Water + Isopentenyl diphosphate + Nicotinamide adenine dinucleotide phosphate  (cytosol)
   Genes: 6666666.58845.peg.4327
   MetaNetX MNXR57060